De Novo Triacylglycerol Biosynthesis TG(14:1(9Z)/20:4(5Z,8Z,11Z,14Z)/22:2(13Z,16Z)) (SMP0064671, PW065681)

Organism: Mus musculus
Category: Metabolic

Summary
A triglyceride (TG, triacylglycerol, TAG, or triacylglyceride) is an ester derived from glycerol and three fatty acids. Triglycerides are the main constituents of body fat in humans and other animals, as well as vegetable fat. They are also present in the blood to enable the bidirectional transference of adipose fat and blood glucose from the liver, and are a major component of human skin oils (Wikipedia). De novo biosynthesis of triglycerides is also known as the phosphatidic acid pathway, and it is mainly associated with the liver and adipose tissue. All membrane-localized enzymes are coloured dark green in the image. First, dihydroxyacetone phosphate (or glycerone phosphate) from glycolysis is used by the cytosolic enzyme glycerol-3-phosphate dehydrogenase [NAD(+)] to synthesize sn-glycerol 3-phosphate. Second, the mitochondrial outer membrane enzyme glycerol-3-phosphate acyltransferase esterifies an acyl-group to the sn-1 position of sn-glycerol 3-phosphate to form 1-acyl-sn-glycerol 3-phosphate (lysophosphatidic acid or LPA). The next three steps are localized to the endoplasmic reticulum membrane. The enzyme 1-acyl-sn-glycerol-3-phosphate acyltransferase converts LPA into phosphatidic acid (1,2-diacyl-sn-glycerol 3-phosphate) by esterifying an acyl-group to the sn-2 position of the glycerol backbone. Next, magnesium-dependent phosphatidate phosphatase catalyzes the conversion of phosphatidic acid into diacylglycerol. Last, the enzyme diacylglycerol O-acyltransferase synthesizes triacylglycerol from diacylglycerol and a fatty acyl-CoA.

Proteins
Diacylglycerol O-acyltransferase 1 (Dgat1, Q9Z2A7); Glycerol-3-phosphate acyltransferase 1, mitochondrial (Gpam, Q61586); Phosphatidate phosphatase LPIN1 (Lpin1, Q91ZP3); 1-acyl-sn-glycerol-3-phosphate acyltransferase beta (Agpat2, Q8K3K7); Glycerol-3-phosphate dehydrogenase [NAD(+)], cytoplasmic (Gpd1, P13707)

Metabolites
Arachidonyl-CoA; Coenzyme A; DG(14:1(9Z)/20:4(5Z,8Z,11Z,14Z)/0:0); Dihydroxyacetone phosphate; Docosadienoyl-CoA; Glycerol 3-phosphate; Hydrogen Ion; LPA(14:1(9Z)/0:0); Myristoleoyl-CoA; NAD; NADH; PA(14:1(9Z)/20:4(5Z,8Z,11Z,14Z)); Phosphate; TG(14:1(9Z)/20:4(5Z,8Z,11Z,14Z)/22:2(13Z,16Z)); Water

Steps
1. NADH + Dihydroxyacetone phosphate + Hydrogen Ion => NAD + Glycerol 3-phosphate; catalysed by Glycerol-3-phosphate dehydrogenase [NAD(+)], cytoplasmic (Gpd1)
2. Myristoleoyl-CoA + Glycerol 3-phosphate => Coenzyme A + LPA(14:1(9Z)/0:0); catalysed by Glycerol-3-phosphate acyltransferase 1, mitochondrial (Gpam)
3. Transport: LPA(14:1(9Z)/0:0) [Mitochondrial Outer Membrane] => LPA(14:1(9Z)/0:0) [Endoplasmic Reticulum Membrane]
4. Arachidonyl-CoA + LPA(14:1(9Z)/0:0) => Coenzyme A + PA(14:1(9Z)/20:4(5Z,8Z,11Z,14Z)); catalysed by 1-acyl-sn-glycerol-3-phosphate acyltransferase beta (Agpat2)
5. Water + PA(14:1(9Z)/20:4(5Z,8Z,11Z,14Z)) => DG(14:1(9Z)/20:4(5Z,8Z,11Z,14Z)/0:0) + Phosphate; catalysed by Phosphatidate phosphatase LPIN1 (Lpin1)
6. Docosadienoyl-CoA + DG(14:1(9Z)/20:4(5Z,8Z,11Z,14Z)/0:0) => Coenzyme A + TG(14:1(9Z)/20:4(5Z,8Z,11Z,14Z)/22:2(13Z,16Z)); catalysed by Diacylglycerol O-acyltransferase 1 (Dgat1)

Linked pathways
Glycolysis via Dihydroxyacetone phosphate